AGORA2 Cutibacterium acnes FZ1 2 0: Nucleotide salvage pathway
Organism: Cutibacterium acnes FZ1 2 0
4 reactions and 7 genes.

- Adenine + 5-Phospho-alpha-D-ribose 1-diphosphate => AMP + Diphosphate in the cytosol. Adenine Phosphoribosyltransferase (EC 2.4.2.7, 2.4.2.8), encoded by TIA1EST31_RS05390 or WP_002516613.1. Rhea 16612; KEGG R00190; MetaNetX MNXR95482.
- Guanine + 5-Phospho-alpha-D-ribose 1-diphosphate => GMP + Diphosphate in the cytosol. Guanine Phosphoribosyltransferase (EC 2.4.2.22, 2.4.2.7, 2.4.2.8), encoded by TIA1EST31_RS09585 or TIA1EST31_RS07860. Rhea 25427; KEGG R01229; MetaNetX MNXR100409.
- Hypoxanthine + 5-Phospho-alpha-D-ribose 1-diphosphate => IMP + Diphosphate in the cytosol. Hypoxanthine Phosphoribosyltransferase (Hypoxanthine) (EC 2.4.2.8), encoded by TIA1EST31_RS09585. Rhea 17976; KEGG R01132; MetaNetX MNXR100752.
- 5-Phospho-alpha-D-ribose 1-diphosphate + uracil => Diphosphate + UMP in the cytosol. uracil phosphoribosyltransferase (EC 2.4.2.9), encoded by TIA1EST31_RS06220 and (WP_002514629.1 or TIA1EST31_RS00785 or TIA1EST31_RS06220). KEGG R00966; MetaNetX MNXR105142.

Genes: TIA1EST31_RS05390, WP_002516613.1, TIA1EST31_RS09585, TIA1EST31_RS07860, TIA1EST31_RS06220, WP_002514629.1, TIA1EST31_RS00785